ATP-driven transport in an organism or community that the file does not name
Subsystem of SRR9222236.asm1 (Gibbons-Lab/2021_microbiome_course_data), a genome-scale metabolic model of an organism or community that the file does not name. It holds 12 reactions and 14 genes.
The model file names no subsystems; reactions are grouped by the subsystem or pathway that their identifiers have in BiGG, VMH, KEGG or MetaCyc, so a group may be only a fragment of its pathway.

reaction | equation | compartment | EC | gene rule | PMID
L-arginine transport via ABC system | L-Arginine [extracellular space] + ATP [cytosol] + H2O [cytosol] -> ADP [cytosol] + L-Arginine [cytosol] + H+ [cytosol] + Phosphate [cytosol] | several | 3.6.3.21 | k79_10_3 or k79_122_10 or k79_77_9 or k79_96_6 or (k79_77_9 and k79_96_6) or (k79_77_8 and k79_77_9 and k79_96_6) | -
L-asparagine transport via ABC system | L-Asparagine [extracellular space] + ATP [cytosol] + H2O [cytosol] -> ADP [cytosol] + L-Asparagine [cytosol] + H+ [cytosol] + Phosphate [cytosol] | several | - | k79_10_3 or k79_122_10 or k79_77_9 or k79_96_6 | -
Glycine transport via ABC system | ATP [cytosol] + Glycine [extracellular space] + H2O [cytosol] -> ADP [cytosol] + Glycine [cytosol] + H+ [cytosol] + Phosphate [cytosol] | several | - | k79_10_3 or k79_122_10 or k79_77_9 or k79_96_6 | -
L-lysine transport via ABC system | ATP [cytosol] + H2O [cytosol] + L-Lysine [extracellular space] -> ADP [cytosol] + H+ [cytosol] + L-Lysine [cytosol] + Phosphate [cytosol] | several | 3.6.3.21 | k79_10_3 or k79_122_10 or k79_125_50 or k79_77_9 or k79_96_6 | -
NAabc | ATP [cytosol] + H2O [cytosol] + Sodium [extracellular space] -> ADP [cytosol] + H+ [cytosol] + Sodium [cytosol] + Phosphate [cytosol] | several | - | k79_72_18 | -
NO3abc | ATP [cytosol] + H2O [cytosol] + Nitrate [extracellular space] -> ADP [cytosol] + H+ [cytosol] + Nitrate [cytosol] + Phosphate [cytosol] | several | - | k79_126_41 or k79_42_58 or k79_64_20 or (k79_126_40 and k79_126_41) | -
PHEabc | ATP [cytosol] + H2O [cytosol] + L-Phenylalanine [extracellular space] -> ADP [cytosol] + H+ [cytosol] + L-Phenylalanine [cytosol] + Phosphate [cytosol] | several | - | k79_10_3 or k79_122_10 or k79_77_9 or k79_96_6 | -
Raffinose transport via ABC system (import) | ATP [cytosol] + H2O [cytosol] + Raffinose [extracellular space] -> ADP [cytosol] + H+ [cytosol] + Phosphate [cytosol] + Raffinose [cytosol] | several | - | k79_3_2 and k79_3_3 | -
L-serine transport via ABC system | ATP [cytosol] + H2O [cytosol] + L-Serine [extracellular space] -> ADP [cytosol] + H+ [cytosol] + Phosphate [cytosol] + L-Serine [cytosol] | several | - | k79_10_3 or k79_122_10 or k79_77_9 or k79_96_6 | -
L-threonine transport via ABC system | ATP [cytosol] + H2O [cytosol] + L-Threonine [extracellular space] -> ADP [cytosol] + H+ [cytosol] + Phosphate [cytosol] + L-Threonine [cytosol] | several | - | k79_10_3 or k79_122_10 or k79_77_9 or k79_96_6 or (k79_64_26 and k79_72_18) | -
TRPabc | ATP [cytosol] + H2O [cytosol] + L-Tryptophan [extracellular space] -> ADP [cytosol] + H+ [cytosol] + Phosphate [cytosol] + L-Tryptophan [cytosol] | several | - | k79_10_3 or k79_122_10 or k79_77_9 or k79_96_6 | -
TYRabc | ATP [cytosol] + H2O [cytosol] + L-Tyrosine [extracellular space] -> ADP [cytosol] + H+ [cytosol] + Phosphate [cytosol] + L-Tyrosine [cytosol] | several | - | k79_10_3 or k79_122_10 or k79_77_9 or k79_96_6 | -

Genes: k79_10_3, k79_122_10, k79_77_9, k79_96_6, k79_77_8, k79_125_50, k79_72_18, k79_126_41, k79_42_58, k79_64_20, k79_126_40, k79_3_2, k79_3_3, k79_64_26